One subsystem of Path2Models BMID000000141193, a genome-scale metabolic model of Capnocytophaga ochracea (strain ATCC 27872 / DSM 7271 / JCM 12966 / VPI 2845): 4 reactions and 4 genes.
The model assigns no subsystems; reactions are grouped by the KEGG pathway of their KEGG reaction, so a group may be only a fragment of its pathway. Arrows are two-way because the pipeline did not curate directions.

reaction | equation | compartment | EC | gene rule | PMID
Palmitate:CoA ligase (AMP-forming) | diphosphate(3-) + AMP + palmitoyl-CoA <=> palmitate + CoA + ATP | intracellular | 6.2.1.12, 6.2.1.3 | COCH_RS06880 or COCH_RS07660 | -
Aldehyde:NAD+ oxidoreductase | H2O + aldehyde + NAD(+) <=> 2 H(+) + NADH(2-) + fatty acid anion | intracellular | 1.2.1.3, 1.2.1.5 | MetaCyc_GH5D_1418_MONOMER | -
(S)-Hydroxydecanoyl-CoA hydro-lyase | H2O + trans-dec-2-enoyl-CoA <=> (S)-3-hydroxydecanoyl-CoA | intracellular | 4.2.1.17, 4.2.1.74 | MetaCyc_GH5D_37_MONOMER | -
(S)-3-Hydroxybutanoyl-CoA hydro-lyase | H2O + crotonoyl-CoA(4-) <=> (S)-3-hydroxybutanoyl-CoA(4-) | intracellular | 4.2.1.-, 4.2.1.116, 4.2.1.17, 4.2.1.55 | MetaCyc_GH5D_37_MONOMER | -

Genes: COCH_RS06880, COCH_RS07660, MetaCyc_GH5D_1418_MONOMER, MetaCyc_GH5D_37_MONOMER

Subsystem: Fatty acid degradation